Lipid Metabolism in an organism or community that the file does not name
Subsystem of SRR9275132.asm1 (Gibbons-Lab/2021_microbiome_course_data), a genome-scale metabolic model of an organism or community that the file does not name. It holds 4 reactions and 3 genes.
The model file names no subsystems; reactions are grouped by the subsystem or pathway that their identifiers have in BiGG, VMH, KEGG or MetaCyc, so a group may be only a fragment of its pathway.

1. Transport by Glut-5 Transporter into Extracellular Space (GLCRt1)
   D-Glucarate [extracellular space] ⇌ D-Glucarate [cytosol]

2. Glycerate kinase (GLYCK_1)
   ATP + (R)-Glycerate → 3-Phospho-D-glycerate + ADP + H+  (cytosol)
   Genes: k141_589_19

3. Glycerol kinase (reversible) (GLYK1)
   ATP + Glycerol → ADP + Glycerol 3-phosphate + H+  (cytosol)
   Genes: k141_135_75

4. NAD diphosphatase, peroxisomal (NADDPp_1)
   H2O + NAD+ ⇌ AMP + NMN + 2 H+  (cytosol)
   Genes: k141_127_75